AGORA2 Staphylococcus aureus M0270: Glycine, serine, alanine, and threonine metabolism
Organism: Staphylococcus aureus M0270
22 reactions and 23 genes.

reaction | equation | compartment | EC | gene rule | PMID
aspartate kinase, irreversible | L-aspartate + ATP -> 4-Phospho-L-aspartate + ADP | cytosol | - | 1224924.3.1888.peg or 1224924.3.1952.peg | -
aspartate-semialdehyde dehydrogenase | L-Aspartate 4-semialdehyde + NADP+ + phosphate <-> 4-Phospho-L-aspartate + H+ + NADPH | cytosol | 1.2.1.11 | 1224924.3.1953_2.peg | -
choline dehydrogenase | Choline + NAD+ -> betaine aldehyde + H+ + NADH | cytosol | 1.1.1.-, 1.1.1.1 | B957_RS06390 | -
betaine-aldehyde dehydrogenase | betaine aldehyde + H2O + NAD+ -> glycine betaine + 2 H+ + NADH | cytosol | 1.2.1.8 | B957_RS06395 | -
betaine-aldehyde dehydrogenase | betaine aldehyde + H2O + NADP+ -> glycine betaine + 2 H+ + NADPH | cytosol | 1.2.1.8 | B957_RS06395 | -
glycerate dehydrogenase | H+ + 3-hydroxypyruvate + NADH <-> D-glycerate + NAD+ | cytosol | 1.1.1.29 | B957_RS11950 or B957_RS04885 | -
Glycerate dehydrogenase (NADP) | H+ + 3-hydroxypyruvate + NADPH <-> D-glycerate + NADP+ | cytosol | 1.1.1.79, 1.1.1.81 | B957_RS11950 or B957_RS04885 | -
homoserine dehydrogenase (NADH) | L-homoserine + NAD+ <-> L-Aspartate 4-semialdehyde + H+ + NADH | cytosol | 1.1.1.3 | 1224924.3.1889.peg | -
homoserine dehydrogenase (NADPH) | L-homoserine + NADP+ <-> L-Aspartate 4-semialdehyde + H+ + NADPH | cytosol | 1.1.1.3 | 1224924.3.1889.peg | -
homoserine kinase | ATP + L-homoserine -> ADP + H+ + O-phosphonato-L-homoserine(2-) | cytosol | 2.7.1.39 | 1224924.3.1891_6.peg | -
Threonine Synthase | H2O + O-phosphonato-L-homoserine(2-) -> phosphate + L-threonine | cytosol | 4.2.3.1 | 1224924.3.1890.peg | -
Threonine aldolase | L-threonine -> Acetaldehyde + Glycine | cytosol | - | 1224924.3.1877.peg | -
glycine-cleavage complex | Glycine + H+ + Lipoylprotein -> S-Aminomethyldihydrolipoylprotein + CO2 | cytosol | 1.4.4.2 | B957_RS15615 or B957_RS15620 | -
glycine cleavage complex | S-Aminomethyldihydrolipoylprotein + 5,6,7,8-Tetrahydrofolate -> Dihydrolipolprotein + 5,10-Methylenetetrahydrofolate + Ammonium | cytosol | 2.1.2.10 | B957_RS15625 and B957_RS11440 | -
glycine-cleavage complex | Dihydrolipolprotein + NAD+ -> H+ + Lipoylprotein + NADH | cytosol | 1.8.1.4 | (unknown gene and B957_RS11440) or (B957_RS15615 and B957_RS11440 and B957_RS15620) | -
Glycine Hydroxymethyltransferase, Reversible | L-serine + 5,6,7,8-Tetrahydrofolate <-> Glycine + H2O + 5,10-Methylenetetrahydrofolate | cytosol | 2.1.2.1 | 1224924.3.2701.peg | -
glycine C-acetyltransferase irreversible | Acetyl-CoA + Glycine -> L-2-amino-3-oxobutanoic acid + CoA | cytosol | - | 1224924.3.1052_4.peg | -
L-threonine dehydrogenase | NAD+ + L-threonine -> L-2-amino-3-oxobutanoic acid + H+ + NADH | cytosol | 1.1.1.103 | 1224924.3.1055.peg | -
L-Threonine Deaminase | L-threonine -> 2-Oxobutanoate + Ammonium | cytosol | 4.3.1.19 | 1224924.3.1996_2.peg or 1224924.3.2649_3.peg | -
3-Phospho-D-glycerateNAD+ 2-oxidoreductase | 3-Phospho-D-glycerate + NAD+ <-> 3-phosphonatooxypyruvate(3-) + H+ + NADH | cytosol | 1.1.1.95 | B957_RS16495 | -
Phosphoserine Transaminase | 3-phosphonatooxypyruvate(3-) + L-glutamate -> 2-Oxoglutarate + O-Phospho-L-serine | cytosol | 2.6.1.52 | 1224924.3.2326_3.peg | -
Phosphoserine Phosphatase (L-Serine) | H2O + O-Phospho-L-serine -> phosphate + L-serine | cytosol | 3.1.3.3 | 1224924.3.2328_4.peg | -